One subsystem of I49 (AGStecher/OMM12-Resource), a genome-scale metabolic model of Limosilactobacillus reuteri: 3 reactions and 1 gene.

reaction | equation | compartment | EC | gene rule | PMID
rxn04674 | S-Adenosyl-L-methionine + Demethylphylloquinone → H+ + S-Adenosyl-homocysteine + Vitamin K1 | cytosol | 2.1.1.163 | QQR14565_1 | -
S-adenosylmethione:2-demthylmenaquinole methyltransferase (menaquinone 8) | S-Adenosyl-L-methionine + 2-Demethylmenaquinol 8 → H+ + S-Adenosyl-homocysteine + Menaquinol 8 | cytosol | 2.1.1.163 | QQR14565_1 | -
RXN-9220 | S-Adenosyl-L-methionine + 2-[(2E,6E,10E,14E,18E)-3,7,11,15,19,23-hexamethyltetracosa-2,6,10,14,18,22-hexaen-1-yl]naphthalene-1,4-diol → H+ + S-Adenosyl-homocysteine + Menaquinol6 | cytosol | 2.1.1.163 | QQR14565_1 | -

Subsystem: menaquinol-7 biosynthesis